One subsystem of B theta (franciscozorrilla/Chalmers-iGEM2018), a genome-scale metabolic model of an organism or community that the file does not name: 23 reactions.

reaction | equation | compartment | EC | gene rule | PMID
adenylosuccinate synthase | L-Aspartate + GTP + IMP -> N6-(1,2-Dicarboxyethyl)-AMP + GDP + 2 H+ + Phosphate | c_bth | 6.3.4.4 | - | -
adenylsuccinate lyase | AMP + Fumarate <-> N6-(1,2-Dicarboxyethyl)-AMP | c_bth | 4.3.2.2 | - | -
phosphoribosylaminoimidazole carboxylase (mutase rxn) | 5-amino-1-(5-phospho-D-ribosyl)imidazole-4-carboxylate <-> 5-phosphoribosyl-5-carboxyaminoimidazole | c_bth | 5.4.99.18 | - | -
aspartate carbamoyltransferase | L-Aspartate + Carbamoyl phosphate -> N-Carbamoyl-L-aspartate + H+ + Phosphate | c_bth | 2.1.3.2 | - | -
dihydroorotase | (S)-Dihydroorotate + H2O <-> N-Carbamoyl-L-aspartate + H+ | c_bth | 3.5.2.3 | - | -
CTP synthase (glutamine) | ATP + L-Glutamine + H2O + UTP -> ADP + CTP + L-Glutamate + 2 H+ + Phosphate | c_bth | 6.3.4.2 | - | -
dihydoorotic acid dehydrogenase (quinone8) | (S)-Dihydroorotate + Ubiquinone-8 -> Orotate + Ubiquinol-8 | c_bth | - | - | -
orotate phosphoribosyltransferase | Diphosphate + Orotidine 5'-phosphate <-> Orotate + 5-Phospho-alpha-D-ribose 1-diphosphate | c_bth | 2.4.2.10 | - | -
glutamine phosphoribosyldiphosphate amidotransferase | L-Glutamine + H2O + 5-Phospho-alpha-D-ribose 1-diphosphate -> L-Glutamate + Diphosphate + 5-Phospho-beta-D-ribosylamine | c_bth | 2.4.2.14 | - | -
phosphoribosylglycinamide synthase | ADP + N1-(5-Phospho-D-ribosyl)glycinamide + H+ + Phosphate <-> ATP + Glycine + 5-Phospho-beta-D-ribosylamine | c_bth | 6.3.4.13 | - | -
dihydroorotic acid (menaquinone-8) | (S)-Dihydroorotate + Menaquinone 8 -> Menaquinol 8 + Orotate | c_bth | - | - | -
IMP cyclohydrolase | H2O + IMP <-> 5-Formamido-1-(5-phospho-D-ribosyl)imidazole-4-carboxamide | c_bth | 2.1.2.3, 3.5.4.10 | - | -
phosphoribosylaminoimidazolecarboxamide formyltransferase | 10-Formyltetrahydrofolate + 5-Amino-1-(5-Phospho-D-ribosyl)imidazole-4-carboxamide <-> 5-Formamido-1-(5-phospho-D-ribosyl)imidazole-4-carboxamide + 5,6,7,8-Tetrahydrofolate | c_bth | 2.1.2.3 | - | -
phosphoribosylglycinamide formyltransferase | N2-Formyl-N1-(5-phospho-D-ribosyl)glycinamide + H+ + 5,6,7,8-Tetrahydrofolate <-> 10-Formyltetrahydrofolate + N1-(5-Phospho-D-ribosyl)glycinamide | c_bth | 2.1.2.2 | - | -
GAR transformylase-T | ATP + Formate + N1-(5-Phospho-D-ribosyl)glycinamide -> ADP + N2-Formyl-N1-(5-phospho-D-ribosyl)glycinamide + H+ + Phosphate | c_bth | 2.1.2, 2.1.2.- | - | -
phosphoribosylformylglycinamidine synthase | ATP + N2-Formyl-N1-(5-phospho-D-ribosyl)glycinamide + L-Glutamine + H2O -> ADP + 2-(Formamido)-N1-(5-phospho-D-ribosyl)acetamidine + L-Glutamate + H+ + Phosphate | c_bth | 6.3.5.3 | - | -
phosphoribosylaminoimidazole synthase | ATP + 2-(Formamido)-N1-(5-phospho-D-ribosyl)acetamidine -> ADP + 5-amino-1-(5-phospho-D-ribosyl)imidazole + 2 H+ + Phosphate | c_bth | 6.3.3.1 | - | -
phosphoribosylaminoimidazole carboxylase | 5-amino-1-(5-phospho-D-ribosyl)imidazole + ATP + Bicarbonate -> 5-phosphoribosyl-5-carboxyaminoimidazole + ADP + H+ + Phosphate | c_bth | 6.3.4.18 | - | -
IMP dehydrogenase | H2O + IMP + Nicotinamide adenine dinucleotide -> H+ + Nicotinamide adenine dinucleotide - reduced + Xanthosine 5'-phosphate | c_bth | 1.1.1.205 | - | -
GMP synthase | ATP + L-Glutamine + H2O + Xanthosine 5'-phosphate -> AMP + L-Glutamate + GMP + 2 H+ + Diphosphate | c_bth | 6.3.5.2 | - | -
phosphoribosylaminoimidazolesuccinocarboxamide synthase | 5-amino-1-(5-phospho-D-ribosyl)imidazole-4-carboxylate + L-Aspartate + ATP -> (S)-2-[5-Amino-1-(5-phospho-D-ribosyl)imidazole-4-carboxamido]succinate + ADP + H+ + Phosphate | c_bth | 6.3.2.6 | - | -
adenylosuccinate lyase | (S)-2-[5-Amino-1-(5-phospho-D-ribosyl)imidazole-4-carboxamido]succinate <-> 5-Amino-1-(5-Phospho-D-ribosyl)imidazole-4-carboxamide + Fumarate | c_bth | 4.3.2.2 | - | -
orotidine-5'-phosphate decarboxylase | H+ + Orotidine 5'-phosphate -> CO2 + UMP | c_bth | 4.1.1.23 | - | -

Subsystem: Purine and Pyrimidine Biosynthesis